One subsystem of metaCycRxns (SysBioChalmers/RAVEN), a genome-scale metabolic model of an organism or community that the file does not name: 6 reactions.

1. RXN-11291, EC 2.4.1.129
   2 N-acetyl-muramoyl-(pentapeptide)-(glycyl)5-N-acetylglucosamine-diphosphoundecaprenol -> [N-acetylglucosamine-N-acetylmuramoyl-L-alanyl-D-glutamyl-L-lysyl-(Gly5)-D-alanyl-D-alanine]2 diphospho-undecaprenyl + H+ + Bactoprenyl diphosphate

2. RXN-11065, EC 3.4.16.4
   2 [N-acetylglucosamine-N-acetylmuramoyl-L-alanyl-D-glutamyl-L-lysyl-(Gly5)-D-alanyl-D-alanine]2 diphospho-undecaprenyl -> N-acetylglucosamine--N-acetylmuramoyl-(tetrapeptide) diphospho-undecaprenol dimer with D,D cross-link (S. aureus) + D-Alanine

3. MraY transferase, EC 2.7.8.13
   UDPMurAc(oyl-L-Ala-D-gamma-Glu-L-Lys-D-Ala-D-Ala) + (2Z,6Z,10Z,14Z,18Z,22Z,26Z,30Z,34E,38E)-3,7,11,15,19,23,27,31,35,39,43-undecamethyltetratetraconta-2,6,10,14,18,22,26,30,34,38,42-undecaen-1-yl phosphate <-> MurNAc(oyl-L-Ala-gamma-D-Glu-L-Lys-D-Ala-D-Ala)-PP-Und + UMP

4. MurG transferase, EC 2.4.1.227
   MurNAc(oyl-L-Ala-gamma-D-Glu-L-Lys-D-Ala-D-Ala)-PP-Und + UDP-N-acetylglucosamine -> GlcNAc-(1->4)-MurNAc(oyl-L-Ala-gamma-D-Glu-L-Lys-D-Ala-D-Ala)-diphosphoundecaprenol + H+ + UDP

5. RXN-15521, EC 2.4.1.129
   GlcNAc-(1->4)-MurNAc(oyl-L-Ala-gamma-D-Glu-L-Lys-D-Ala-D-Ala)-diphosphoundecaprenol -> Bactoprenyl diphosphate

6. RXN-20088, EC 6.3.5.13
   ATP + GlcNAc-(1->4)-MurNAc(oyl-L-Ala-gamma-D-Glu-L-Lys-D-Ala-D-Ala)-diphosphoundecaprenol + L-Glutamine + H2O -> ADP + GlcNAc-(1->4)-MurNAc(oyl-L-Ala-gamma-D-iGln-L-Lys-D-Ala-D-Ala)-diphosphoundecaprenol + L-Glutamate + H+ + Phosphate

Subsystem: peptidoglycan biosynthesis II (staphylococci)